Degradation of aromatic compounds - Pseudomonas tohonis
KEGG pathway ptw01220
Organism: Pseudomonas tohonis (Prokaryotes > Bacteria > other Gammaproteobacteria > Pseudomonas)
Derived from the reference map by orthology, which does not show that the pathway is active here.
Class: Pathway map

[Benzoate degradation, benzoate => catechol / methylbenzoate => methylcatechol (module M00551, complete in this genome)]
1) Benzoate => (1R,6S)-1,6-Dihydroxycyclohexa-2,4-diene-1-carboxylate. Benzoate + NADH + H+ + Oxygen <=> (1R,6S)-1,6-Dihydroxycyclohexa-2,4-diene-1-carboxylate + NAD+ (R05621, EC 1.14.12.10). Catalysed by benzoate/toluate 1,2-dioxygenase subunit alpha: xylX (TUM18999_29720); benzoate/toluate 1,2-dioxygenase subunit beta: xylY (TUM18999_29730); benzoate/toluate 1,2-dioxygenase reductase component: xylZ (TUM18999_29740).
2) (1R,6S)-1,6-Dihydroxycyclohexa-2,4-diene-1-carboxylate => Catechol. (1R,6S)-1,6-Dihydroxycyclohexa-2,4-diene-1-carboxylate + NAD+ <=> Catechol + NADH + CO2 + H+ (R00813, EC 1.3.1.25). Catalysed by dihydroxycyclohexadiene carboxylate dehydrogenase: xylL (TUM18999_29750).
3) New starting compound: Toluate => cis-1,2-Dihydroxy-4-methylcyclohexa-3,5-diene-1-carboxylate. Toluate + Oxygen + NADH + H+ <=> cis-1,2-Dihydroxy-4-methylcyclohexa-3,5-diene-1-carboxylate + NAD+ (R05290, EC 1.14.12.-). Catalysed by benzoate/toluate 1,2-dioxygenase subunit alpha: xylX; benzoate/toluate 1,2-dioxygenase subunit beta: xylY; benzoate/toluate 1,2-dioxygenase reductase component: xylZ.
4) cis-1,2-Dihydroxy-4-methylcyclohexa-3,5-diene-1-carboxylate => 4-Methylcatechol. cis-1,2-Dihydroxy-4-methylcyclohexa-3,5-diene-1-carboxylate + NAD+ <=> 4-Methylcatechol + CO2 + NADH + H+ (R05292, EC 1.3.1.67). Catalysed by dihydroxycyclohexadiene carboxylate dehydrogenase: xylL.
5) New starting compound: o-Toluate => 1,2-Dihydroxy-6-methylcyclohexa-3,5-dienecarboxylate. o-Toluate + Oxygen + NADH + H+ <=> 1,2-Dihydroxy-6-methylcyclohexa-3,5-dienecarboxylate + NAD+ (R05428, EC 1.14.12.-). Catalysed by benzoate/toluate 1,2-dioxygenase subunit alpha: xylX; benzoate/toluate 1,2-dioxygenase subunit beta: xylY; benzoate/toluate 1,2-dioxygenase reductase component: xylZ.
6) 1,2-Dihydroxy-6-methylcyclohexa-3,5-dienecarboxylate => 2,3-Dihydroxytoluene. 1,2-Dihydroxy-6-methylcyclohexa-3,5-dienecarboxylate + NAD+ <=> 2,3-Dihydroxytoluene + NADH + CO2 + H+ (R05314, EC 1.3.1.68). Catalysed by dihydroxycyclohexadiene carboxylate dehydrogenase: xylL.
7) New starting compound: m-Methylbenzoate => 1,6-Dihydroxy-5-methylcyclohexa-2,4-dienecarboxylate. m-Methylbenzoate + NADH + Oxygen + H+ <=> 1,6-Dihydroxy-5-methylcyclohexa-2,4-dienecarboxylate + NAD+ (R05665, EC 1.14.12.-). Catalysed by benzoate/toluate 1,2-dioxygenase subunit alpha: xylX; benzoate/toluate 1,2-dioxygenase subunit beta: xylY; benzoate/toluate 1,2-dioxygenase reductase component: xylZ.
8) 1,6-Dihydroxy-5-methylcyclohexa-2,4-dienecarboxylate => 2,3-Dihydroxytoluene. 1,6-Dihydroxy-5-methylcyclohexa-2,4-dienecarboxylate + NAD+ <=> 2,3-Dihydroxytoluene + CO2 + NADH + H+ (R05309, EC 1.3.1.-). Catalysed by dihydroxycyclohexadiene carboxylate dehydrogenase: xylL.

[Homoprotocatechuate degradation, homoprotocatechuate => 2-oxohept-3-enedioate (module M00533, complete in this genome)]
1) 3,4-Dihydroxyphenylacetate => 2-Hydroxy-5-carboxymethylmuconate semialdehyde. 3,4-Dihydroxyphenylacetate + Oxygen <=> 2-Hydroxy-5-carboxymethylmuconate semialdehyde (R03303, EC 1.13.11.15). Catalysed by 3,4-dihydroxyphenylacetate 2,3-dioxygenase: hpcB (TUM18999_28820).
2) 2-Hydroxy-5-carboxymethylmuconate semialdehyde => 5-Carboxymethyl-2-hydroxymuconate. 2-Hydroxy-5-carboxymethylmuconate semialdehyde + NAD+ + H2O <=> 5-Carboxymethyl-2-hydroxymuconate + NADH + H+ (R04418, EC 1.2.1.60). Catalysed by 5-carboxymethyl-2-hydroxymuconic-semialdehyde dehydrogenase: hpcC (TUM18999_28830).
3) 5-Carboxymethyl-2-hydroxymuconate <=> 5-Carboxy-2-oxohept-3-enedioate (R04379, EC 5.3.3.10). Catalysed by 5-carboxymethyl-2-hydroxymuconate isomerase: hpcD (TUM18999_28810).
4) 5-Carboxy-2-oxohept-3-enedioate => 2-Hydroxyhepta-2,4-dienedioate. 5-Carboxy-2-oxohept-3-enedioate <=> 2-Hydroxyhepta-2,4-dienedioate + CO2 (R04380, EC 4.1.1.68). Catalysed by 5-oxopent-3-ene-1,2,5-tricarboxylate decarboxylase / 2-hydroxyhepta-2,4-diene-1,7-dioate isomerase: TUM18999_28840, TUM18999_28850.
5) 2-Hydroxyhepta-2,4-dienedioate => 2-Oxohept-3-enedioate. 2-Oxohept-3-enedioate <=> 2-Hydroxyhepta-2,4-dienedioate (R04134, EC 5.3.3.-). Catalysed by 5-oxopent-3-ene-1,2,5-tricarboxylate decarboxylase / 2-hydroxyhepta-2,4-diene-1,7-dioate isomerase: TUM18999_28840, TUM18999_28850.

[Catechol ortho-cleavage, catechol => 3-oxoadipate (module M00568, complete in this genome)]
1) Catechol => cis,cis-Muconate. Catechol + Oxygen <=> cis,cis-Muconate (R00817, EC 1.13.11.1). Catalysed by catechol 1,2-dioxygenase: catA (TUM18999_33630).
2) cis,cis-Muconate <=> (S)-5-Oxo-2,5-dihydrofuran-2-acetate (R06989, EC 5.5.1.1). Catalysed by muconate cycloisomerase: catB (TUM18999_33650).
3) (S)-5-Oxo-2,5-dihydrofuran-2-acetate <=> 2-Oxo-2,3-dihydrofuran-5-acetate (R06990, EC 5.3.3.4). Catalysed by muconolactone D-isomerase: catC (TUM18999_33640).
4) 2-Oxo-2,3-dihydrofuran-5-acetate => 3-Oxoadipate. 2-Oxo-2,3-dihydrofuran-5-acetate + H2O <=> 3-Oxoadipate (R02991, EC 3.1.1.24). Catalysed by 3-oxoadipate enol-lactonase: TUM18999_15490, TUM18999_29830.

[Further reactions]
* 2-Hydroxymuconate <=> gamma-Oxalocrotonate (R03966, EC 5.3.2.6). Catalysed by 4-oxalocrotonate tautomerase: TUM18999_31760.
* 2-Hydroxy-5-methyl-cis,cis-muconate <=> 2-Oxo-5-methyl-cis-muconate (R05389, EC 5.3.2.6). Catalysed by 4-oxalocrotonate tautomerase: TUM18999_31760.
* trans-3-Hydroxycinnamate => trans-2,3-Dihydroxycinnamate. trans-3-Hydroxycinnamate + Oxygen + NADH + H+ <=> trans-2,3-Dihydroxycinnamate + H2O + NAD+ (R06787, EC 1.14.13.127). Catalysed by 3-(3-hydroxy-phenyl)propionate hydroxylase: TUM18999_28400, mhpA (TUM18999_28470).
* 4-Methylcatechol => 3-Methyl-cis,cis-hexadienedioate. 4-Methylcatechol + Oxygen <=> 3-Methyl-cis,cis-hexadienedioate (R05299, EC 1.13.11.1). Catalysed by catechol 1,2-dioxygenase: catA.
* 3-Methyl-cis,cis-hexadienedioate <=> 3-Methylmuconolactone (R09229, EC 5.5.1.1). Catalysed by muconate cycloisomerase: catB.
* Toluate => cis-1,2-Dihydroxy-4-methylcyclohexa-3,5-diene-1-carboxylate. Toluate + Oxygen + NADPH + H+ <=> cis-1,2-Dihydroxy-4-methylcyclohexa-3,5-diene-1-carboxylate + NADP+ (R05291, EC 1.14.12.-). Catalysed by benzoate/toluate 1,2-dioxygenase subunit alpha: xylX; benzoate/toluate 1,2-dioxygenase subunit beta: xylY; benzoate/toluate 1,2-dioxygenase reductase component: xylZ.
* cis-1,2-Dihydroxy-4-methylcyclohexa-3,5-diene-1-carboxylate => 4-Methylcatechol. cis-1,2-Dihydroxy-4-methylcyclohexa-3,5-diene-1-carboxylate + NADP+ <=> 4-Methylcatechol + CO2 + NADPH + H+ (R05293, EC 1.3.1.67). Catalysed by dihydroxycyclohexadiene carboxylate dehydrogenase: xylL.
* 3,4-Dihydroxybenzoate => 3-Carboxy-cis,cis-muconate. 3,4-Dihydroxybenzoate + Oxygen <=> 3-Carboxy-cis,cis-muconate (R01631, EC 1.13.11.3). Catalysed by protocatechuate 3,4-dioxygenase, alpha subunit: pcaG (TUM18999_29670); protocatechuate 3,4-dioxygenase, beta subunit: TUM18999_29660.
* 3-Carboxy-cis,cis-muconate => 2-Carboxy-2,5-dihydro-5-oxofuran-2-acetate. 2-Carboxy-2,5-dihydro-5-oxofuran-2-acetate <=> 3-Carboxy-cis,cis-muconate (R03307, EC 5.5.1.2). Catalysed by 3-carboxy-cis,cis-muconate cycloisomerase: pcaB (TUM18999_29820).
* 2-Carboxy-2,5-dihydro-5-oxofuran-2-acetate => 2-Oxo-2,3-dihydrofuran-5-acetate. 2-Carboxy-2,5-dihydro-5-oxofuran-2-acetate <=> 2-Oxo-2,3-dihydrofuran-5-acetate + CO2 (R03470, EC 4.1.1.44). Catalysed by 4-carboxymuconolactone decarboxylase: TUM18999_12640, TUM18999_29840, TUM18999_51600.
* 4-Hydroxybenzoate => 3,4-Dihydroxybenzoate. 4-Hydroxybenzoate + Oxygen + NADPH + H+ <=> 3,4-Dihydroxybenzoate + NADP+ + H2O (R01298, EC 1.14.13.2). Catalysed by p-hydroxybenzoate 3-monooxygenase: pobA (TUM18999_24630).
* Benzoate => (1R,6S)-1,6-Dihydroxycyclohexa-2,4-diene-1-carboxylate. Benzoate + NADPH + H+ + Oxygen <=> (1R,6S)-1,6-Dihydroxycyclohexa-2,4-diene-1-carboxylate + NADP+ (R05622, EC 1.14.12.10). Catalysed by benzoate/toluate 1,2-dioxygenase subunit alpha: xylX; benzoate/toluate 1,2-dioxygenase subunit beta: xylY; benzoate/toluate 1,2-dioxygenase reductase component: xylZ.
* Phenol => 4-Hydroxybenzoate. 4-Hydroxybenzoate <=> Phenol + CO2 (R01238, EC 4.1.1.61). Catalysed by flavin prenyltransferase: ubiX_1 (TUM18999_09460), ubiX_2 (TUM18999_10670).
* epsilon-Caprolactone => 6-Hydroxyhexanoic acid. epsilon-Caprolactone + H2O <=> 6-Hydroxyhexanoic acid (R03751, EC 3.1.1.83). Catalysed by epsilon-lactone hydrolase: TUM18999_23420.
* (4R,7R)-4-Isopropenyl-7-methyl-2-oxo-oxepanone => (3R)-6-Hydroxy-3-isopropenyl-heptanoate. (4R,7R)-4-Isopropenyl-7-methyl-2-oxo-oxepanone + H2O <=> (3R)-6-Hydroxy-3-isopropenyl-heptanoate (R06390, EC 3.1.1.83). Catalysed by epsilon-lactone hydrolase: TUM18999_23420.
* 3-(3-Hydroxyphenyl)propanoic acid => 3-(2,3-Dihydroxyphenyl)propanoate. 3-(3-Hydroxyphenyl)propanoic acid + Oxygen + NADH + H+ <=> 3-(2,3-Dihydroxyphenyl)propanoate + H2O + NAD+ (R06786, EC 1.14.13.127). Catalysed by 3-(3-hydroxy-phenyl)propionate hydroxylase: TUM18999_28400, mhpA.
* 1-Hydroxymethylnaphthalene => 1-Naphthaldehyde. 1-Hydroxymethylnaphthalene + NAD+ <=> 1-Naphthaldehyde + NADH + H+ (R06917, EC 1.1.1.1). Catalysed by S-(hydroxymethyl)glutathione dehydrogenase / alcohol dehydrogenase: adhC (TUM18999_46030); alcohol dehydrogenase, propanol-preferring: adhA (TUM18999_60530).
* (2-Naphthyl)methanol => 2-Naphthaldehyde. (2-Naphthyl)methanol + NAD+ <=> 2-Naphthaldehyde + NADH + H+ (R06927, EC 1.1.1.1). Catalysed by S-(hydroxymethyl)glutathione dehydrogenase / alcohol dehydrogenase: adhC; alcohol dehydrogenase, propanol-preferring: adhA.
* 2-Fluorobenzoate => 6-Fluorocyclohexadiene-cis,cis-1,2-diol-1-carboxylate. 2-Fluorobenzoate + NADH + H+ + Oxygen <=> 6-Fluorocyclohexadiene-cis,cis-1,2-diol-1-carboxylate + NAD+ (R08101, EC 1.14.12.10). Catalysed by benzoate/toluate 1,2-dioxygenase subunit alpha: xylX; benzoate/toluate 1,2-dioxygenase subunit beta: xylY; benzoate/toluate 1,2-dioxygenase reductase component: xylZ.
* 3-Fluorobenzoate => 5-Fluorocyclohexadiene-cis,cis-1,2-diol-1-carboxylate. 3-Fluorobenzoate + NADH + H+ + Oxygen <=> 5-Fluorocyclohexadiene-cis,cis-1,2-diol-1-carboxylate + NAD+ (R08109, EC 1.14.12.10). Catalysed by benzoate/toluate 1,2-dioxygenase subunit alpha: xylX; benzoate/toluate 1,2-dioxygenase subunit beta: xylY; benzoate/toluate 1,2-dioxygenase reductase component: xylZ.
* 5-Fluorocyclohexadiene-cis,cis-1,2-diol-1-carboxylate => 4-Fluorocatechol. 5-Fluorocyclohexadiene-cis,cis-1,2-diol-1-carboxylate + NAD+ <=> 4-Fluorocatechol + NADH + CO2 + H+ (R08112, EC 1.3.1.25). Catalysed by dihydroxycyclohexadiene carboxylate dehydrogenase: xylL.
* 4-Fluorobenzoate => 4-Fluorocyclohexadiene-cis,cis-1,2-diol-1-carboxylate. 4-Fluorobenzoate + NADH + H+ + Oxygen <=> 4-Fluorocyclohexadiene-cis,cis-1,2-diol-1-carboxylate + NAD+ (R08110, EC 1.14.12.10). Catalysed by benzoate/toluate 1,2-dioxygenase subunit alpha: xylX; benzoate/toluate 1,2-dioxygenase subunit beta: xylY; benzoate/toluate 1,2-dioxygenase reductase component: xylZ.
* 4-Fluorocyclohexadiene-cis,cis-1,2-diol-1-carboxylate => 4-Fluorocatechol. 4-Fluorocyclohexadiene-cis,cis-1,2-diol-1-carboxylate + NAD+ <=> 4-Fluorocatechol + NADH + CO2 + H+ (R08113, EC 1.3.1.25). Catalysed by dihydroxycyclohexadiene carboxylate dehydrogenase: xylL.

[Modules complete in this genome]
* Homoprotocatechuate degradation, homoprotocatechuate => 2-oxohept-3-enedioate (M00533)
* Benzoate degradation, benzoate => catechol / methylbenzoate => methylcatechol (M00551)
* Catechol ortho-cleavage, catechol => 3-oxoadipate (M00568)
